One subsystem of SRR9219823.asm1 (Gibbons-Lab/2021_microbiome_course_data), a genome-scale metabolic model of an organism or community that the file does not name: 45 reactions and 20 genes.
The model file names no subsystems; reactions are grouped by the subsystem or pathway that their identifiers have in BiGG, VMH, KEGG or MetaCyc, so a group may be only a fragment of its pathway.

1. 2 methylbutanal dehydrogenase acid forming
   2 methylbutyraldehyde + H2O + NAD+ ⇌ 2 methyl butanoic acid + 2 H+ + NADH  (cytosol)

2. Acetolactate synthase, EC 2.2.1.6
   (S)-2-Acetolactate + Thiamine diphosphate ⇌ Hydroxy ethyl Thiamin diphosphate + Pyruvate  (cytosol)
   Genes: k141_86_4

3. O3-Acetyl-L-serine acetate-lyase (adding hydrogen sulfide)
   O-Acetyl-L-serine + Reduced thioredoxin + Thiosulfate → Acetate + L-Cysteine + Sulfite + Oxidized thioredoxin + H+  (cytosol)
   Genes: k141_104_59

4. Aspartate transaminase
   2-Oxoglutarate + L-Cysteine → L-Glutamate + Mercaptopyruvate  (cytosol)
   Genes: k141_59_14

5. Aminopeptidase
   Ala L glu L + H2O ⇌ L-Alanine + L-Glutamate  (cytosol)
   Genes: k141_59_95

6. L-alanine dehydrogenase, EC 1.4.1.1
   L-Alanine + H2O + NAD+ → H+ + NADH + Ammonium + Pyruvate  (cytosol)
   Genes: k141_94_90
   Rhea 18405, 18406; KEGG R00396; MetaNetX MNXR95687

7. Aminopeptidase
   Ala-Gln + H2O ⇌ L-Alanine + L-Glutamine  (cytosol)
   Genes: k141_59_95

8. Aminopeptidase
   Ala L asp L + H2O ⇌ L-Alanine + L-Aspartate  (cytosol)
   Genes: k141_59_95

9. Aminopeptidase
   H2O + H+ + Met L ala L C8H16N2O3S ⇌ L-Alanine + L-Methionine  (cytosol)
   Genes: k141_59_95

10. Aminopeptidase
   Ala-L-Thr-L + H2O ⇌ L-Alanine + L-Threonine  (cytosol)
   Genes: k141_59_95

11. Aminopeptidase
   L-alanylglycine + H2O ⇌ L-Alanine + Glycine  (cytosol)
   Genes: k141_59_95

12. Aminopeptidase
   Ala-Leu + H2O ⇌ L-Alanine + L-Leucine  (cytosol)
   Genes: k141_59_95

13. Aminopeptidase
   Ala-His + H2O ⇌ L-Alanine + L-Histidine  (cytosol)
   Genes: k141_59_95

14. Gly-Leu aminopeptidase
   Gly-Leu + H2O ⇌ Glycine + L-Leucine + H+  (cytosol)
   Genes: k141_59_95

15. Aminopeptidase
   Gly asn L + H2O ⇌ L-Asparagine + Glycine  (cytosol)
   Genes: k141_59_95

16. Aminopeptidase
   Gly asp L + H2O ⇌ L-Aspartate + Glycine  (cytosol)
   Genes: k141_59_95

17. Aminopeptidase
   Gly-Gln + H2O ⇌ L-Glutamine + Glycine  (cytosol)
   Genes: k141_59_95

18. Carbamoyl-phosphate synthase (glutamine-hydrolysing)
   2 ATP + L-Glutamine + H2O + Bicarbonate → 2 ADP + Carbamoyl phosphate + L-Glutamate + 2 H+ + Phosphate  (cytosol)
   Genes: k141_47_104 and k141_47_105

19. Ornithine carbamoyltransferase
   Carbamoyl phosphate + Ornithine ⇌ L-Citrulline + H+ + Phosphate  (cytosol)
   Genes: k141_76_115

20. Aminopeptidase
   Gly glu L + H2O ⇌ L-Glutamate + Glycine  (cytosol)
   Genes: k141_59_95

21. Aminopeptidase
   Gly-Met + H2O ⇌ Glycine + L-Methionine  (cytosol)
   Genes: k141_59_95

22. Gly-Cys aminopeptidase
   Gly-Cys + H2O ⇌ L-Cysteine + Glycine + H+  (cytosol)
   Genes: k141_59_95

23. Gly-Phe aminopeptidase
   Gly-Phe + H2O ⇌ Glycine + L-Phenylalanine + H+  (cytosol)
   Genes: k141_59_95

24. Gly-Try aminopeptidase
   Gly-Tyr + H2O ⇌ Glycine + L-Tyrosine + H+  (cytosol)
   Genes: k141_59_95

25. Phospho-threonine phosphatase
   H2O + L-Threonine O-3-phosphate ⇌ Phosphate + L-Threonine  (cytosol)

26. Threonine phosphotransferase
   O-Phospho-L-serine + L-Threonine → L-Serine + L-Threonine O-3-phosphate  (cytosol)
   Genes: k141_140_82
   MetaNetX MNXR104600

27. Aminopeptidase
   Gly pro L C7H12N2O3 + H2O → Glycine + H+ + L-Proline  (cytosol)
   Genes: k141_59_95

28. Proline oxidase (L-proline, NADP), EC 1.5.1.2
   NADP+ + L-Proline → 1-Pyrroline-5-carboxylate + 2 H+ + NADPH  (cytosol)
   Genes: k141_20_43
   Rhea 14109, 14110; KEGG R01251; MetaNetX MNXR102302

29. Aminopeptidase
   H2O + Proline-histidine-glutamine tripeptide → L-Glutamate + L-Histidine + L-Proline  (cytosol)
   Genes: k141_59_95

30. Aminopeptidase
   H2O + Lysine-glutamine-glycine tripeptide → L-Glutamate + Glycine + L-Lysine  (cytosol)
   Genes: k141_59_95

31. Aminopeptidase
   Glycine-glycine-glutamine tripeptide + H2O → L-Glutamine + 2 Glycine  (cytosol)
   Genes: k141_59_95

32. Aminopeptidase
   H2O + Serine-glutamine-glycine tripeptide → L-Glutamate + Glycine + L-Serine  (cytosol)
   Genes: k141_59_95

33. Aspartate-semialdehyde dehydrogenase
   4-Phospho-L-aspartate + NADPH + H+ ⇌ L-Aspartate 4-semialdehyde + NADP+ + Phosphate  (cytosol)
   Genes: k141_59_43

34. Cystathionine gamma-lyase
   O-Acetyl-L-serine + L-Homocysteine → Acetate + L-Cystathionine + H+  (cytosol)
   Genes: k141_53_30

35. 3-dehydroquinate synthase
   2-Dehydro-3-deoxy-D-arabino-heptonate 7-phosphate → 3-Dehydroquinate + Phosphate  (cytosol)
   Genes: k141_140_72

36. Homocitrate synthase
   Acetyl-CoA + 2-Oxoglutarate + H2O + 2 H+ → CoA + 2 Hydroxybutane 1 2 4 tricarboxylate C7H7O7  (cytosol)
   Genes: k141_47_63
   MetaNetX MNXR100572

37. L-Histidinol NAD oxidoreductase
   L-Histidinol + NAD+ → H+ + L-Histidinal + NADH  (cytosol)
   Genes: k141_39_120

38. L-Histidinal NAD oxidoreductase
   H2O + L-Histidinal + NAD+ → 2 H+ + L-Histidine + NADH  (cytosol)
   Genes: k141_39_120

39. 5-methyltetrahydropteroyltriglutamate methyltransferase
   S-Adenosyl-L-homocysteine + H+ + 5 Methyltetrahydropteroyltri L glutamate C25H36N8O12 ⇌ S-Adenosyl-L-methionine + Tetrahydropteroyltri L glutamate C24H34N8O12  (cytosol)
   Genes: k141_86_62

40. Phosphoribosyl-ATP pyrophosphatase
   H2O + 1-(5-Phosphoribosyl)-ATP → Diphosphate + 1-(5-Phosphoribosyl)-AMP + H+  (cytosol)
   Genes: k141_39_126

41. 3-phosphoshikimate 1-carboxyvinyltransferase
   Phosphoenolpyruvate + Shikimate 5-phosphate ⇌ 5-O-(1-Carboxyvinyl)-3-phosphoshikimate + Phosphate  (cytosol)
   Genes: k141_77_26

42. 2 oxobutanoyl coa phosphotransacetylation
   2-Methylbutanoyl-CoA + Phosphate → 2 methylbutanoyl p + CoA  (cytosol)
   Genes: k141_59_21

43. 2 methylbutanoyl p acyl kinase
   2 methylbutanoyl p + ADP → 2 methyl butanoic acid + ATP  (cytosol)
   Genes: k141_59_20

44. PUTA3, EC 1.2.1.88, 1.5.1.12
   L-Glutamate 5-semialdehyde + H2O + NAD+ → L-Glutamate + 2 H+ + NADH  (cytosol)
   Genes: k141_20_43
   Rhea 30235, 30236; KEGG R00245; MetaNetX MNXR103352

45. Phosphoserine:homoserine phosphotransferase
   L-Homoserine + O-Phospho-L-serine → O-Phospho-L-homoserine + L-Serine  (cytosol)
   Genes: k141_140_82
   MetaNetX MNXR104599

Genes: k141_59_20, k141_86_4, k141_104_59, k141_94_90, k141_59_95, k141_59_43, k141_59_14, k141_47_104, k141_47_105, k141_53_30, k141_140_72, k141_47_63, k141_39_120, k141_86_62, k141_76_115, k141_39_126, k141_20_43, k141_77_26, k141_59_21, k141_140_82

Subsystem: Amino Acid Metabolism